Phenylalanine, tyrosine and tryptophan biosynthesis in Shewanella baltica
Subsystem of Shewanella_baltica_S32_bc27_testmultiplegenomes (TheMEMOLab/SalmonMicrobialGenomeAtlas_SMGA), a genome-scale metabolic model of Shewanella baltica. It holds 20 reactions and 19 genes.
The model file names no subsystems; reactions are grouped by the subsystem or pathway that their identifiers have in BiGG, VMH, KEGG or MetaCyc, so a group may be only a fragment of its pathway.

reaction | equation | compartment | EC | gene rule | PMID
R_rxn00490: L arogenate hydro lyase decarboxylating L phenylalanine forming | H+ + L-Arogenate -> H2O + CO2 + L-Phenylalanine | cytosol | 4.2.1.51, 4.2.1.91 | Shewanella_baltica_S32_bc27__testmultiplegenomes.RAST.CDS.3842 or Shewanella_baltica_S32_bc27__testmultiplegenomes.RAST.CDS.3843 | -
R_rxn00525: L arogenate NAD plus oxidoreductase | NAD+ + L-Arogenate -> CO2 + NADH + L-Tyrosine | cytosol | 1.3.1.43, 1.3.1.79 | Shewanella_baltica_S32_bc27__testmultiplegenomes.RAST.CDS.1255 | -
R_rxn01332: Phosphoenolpyruvate D erythrose 4 phosphate C 1 carboxyvinyltransferase phosphate hydrolysing 2 carboxy 2 oxoethyl forming | H2O + Phosphoenolpyruvate + D-Erythrose 4-phosphate -> Phosphate + 2-Dehydro-3-deoxy-D-arabino-heptonate 7-phosphate | cytosol | 2.5.1.54, 4.1.2.15 | Shewanella_baltica_S32_bc27__testmultiplegenomes.RAST.CDS.1261 and (Shewanella_baltica_S32_bc27__testmultiplegenomes.RAST.CDS.2590 or Shewanella_baltica_S32_bc27__testmultiplegenomes.RAST.CDS.658 or Shewanella_baltica_S32_bc27__testmultiplegenomes.RAST.CDS.1254) | -
R_rxn02212: 2 Dehydro 3 deoxy D arabino heptonate 7 phosphate phosphate lyase cyclyzing | 2-Dehydro-3-deoxy-D-arabino-heptonate 7-phosphate -> Phosphate + 3-Dehydroquinate | cytosol | 4.2.3.4 | Shewanella_baltica_S32_bc27__testmultiplegenomes.RAST.CDS.4186 | -
R_rxn02213: 3 Dehydroquinate hydro lyase | 3-Dehydroquinate -> H2O + 3-Dehydroshikimate | cytosol | 4.2.1.10 | Shewanella_baltica_S32_bc27__testmultiplegenomes.RAST.CDS.496 | -
R_rxn01740: Shikimate NADP plus 3 oxidoreductase | NADP+ + Shikimate <-> H+ + NADPH + 3-Dehydroshikimate | cytosol | 1.1.1.25, 1.1.1.282 | Shewanella_baltica_S32_bc27__testmultiplegenomes.RAST.CDS.42 | -
R_rxn01739: ATP shikimate 3 phosphotransferase | ATP + Shikimate -> H+ + ADP + Shikimate 5-phosphate | cytosol | 2.7.1.71 | Shewanella_baltica_S32_bc27__testmultiplegenomes.RAST.CDS.4187 | -
R_rxn02476: Phosphoenolpyruvate 3 phosphoshikimate 5 O 1 carboxyvinyl transferase | Phosphoenolpyruvate + Shikimate 5-phosphate <-> Phosphate + 5-O-(1-Carboxyvinyl)-3-phosphoshikimate | cytosol | 2.5.1.19 | Shewanella_baltica_S32_bc27__testmultiplegenomes.RAST.CDS.1255 or Shewanella_baltica_S32_bc27__testmultiplegenomes.RAST.CDS.2374 | -
R_rxn01255: 5 O 1 Carboxyvinyl 3 phosphoshikimate phosphate lyase chorismate forming | 5-O-(1-Carboxyvinyl)-3-phosphoshikimate -> Phosphate + Chorismate | cytosol | 4.2.3.5 | Shewanella_baltica_S32_bc27__testmultiplegenomes.RAST.CDS.2876 | -
R_rxn00726: chorismate pyruvate lyase amino accepting anthranilate forming | Ammonium + Chorismate -> H2O + H+ + Pyruvate + Anthranilate | cytosol | 4.1.3.27 | Shewanella_baltica_S32_bc27__testmultiplegenomes.RAST.CDS.2825 and Shewanella_baltica_S32_bc27__testmultiplegenomes.RAST.CDS.2824 | -
R_rxn00791: N 5 Phospho D ribosylanthranilate pyrophosphate phosphoribosyl transferase | 5-Phospho-alpha-D-ribose 1-diphosphate + Anthranilate -> H+ + Diphosphate + N-(5-Phospho-D-ribosyl)anthranilate | cytosol | 2.4.2.18 | Shewanella_baltica_S32_bc27__testmultiplegenomes.RAST.CDS.2826 | -
R_rxn02508: N 5 Phospho beta D ribosylanthranilate ketol isomerase | N-(5-Phospho-D-ribosyl)anthranilate <-> 1-(2-Carboxyphenylamino)-1-deoxy-D-ribulose 5-phosphate | cytosol | 5.3.1.24 | Shewanella_baltica_S32_bc27__testmultiplegenomes.RAST.CDS.2827 | -
R_rxn02507: 1 2 Carboxyphenylamino 1 deoxy D ribulose 5 phosphate carboxy lyasecyclizing | H+ + 1-(2-Carboxyphenylamino)-1-deoxy-D-ribulose 5-phosphate -> H2O + CO2 + C'-(3-Indolyl)-glycerol 3-phosphate | cytosol | 4.1.1.48 | Shewanella_baltica_S32_bc27__testmultiplegenomes.RAST.CDS.2827 | -
R_rxn01682: 1S 2R 1 C indol 3 ylglycerol 3 phosphate D glyceraldehyde 3 phosphate lyase | C'-(3-Indolyl)-glycerol 3-phosphate <-> Indole + Glyceraldehyde 3-phosphate | cytosol | 4.1.2.8, 4.2.1.20 | Shewanella_baltica_S32_bc27__testmultiplegenomes.RAST.CDS.2828 and Shewanella_baltica_S32_bc27__testmultiplegenomes.RAST.CDS.2829 | -
R_rxn00474: L serine hydro lyase adding indole L tryptophan forming | L-Serine + Indole -> H2O + L-Tryptophan | cytosol | 4.2.1.122, 4.2.1.20 | Shewanella_baltica_S32_bc27__testmultiplegenomes.RAST.CDS.2829 and Shewanella_baltica_S32_bc27__testmultiplegenomes.RAST.CDS.2828 | -
R_rxn00727: Chorismate pyruvate lyase amino accepting | L-Glutamine + Chorismate -> H+ + Pyruvate + L-Glutamate + Anthranilate | cytosol | 4.1.3.27 | Shewanella_baltica_S32_bc27__testmultiplegenomes.RAST.CDS.2824 and Shewanella_baltica_S32_bc27__testmultiplegenomes.RAST.CDS.2825 | -
R_rxn01256: Chorismate pyruvatemutase | Chorismate -> Prephenate | cytosol | 5.4.99.5 | (Shewanella_baltica_S32_bc27__testmultiplegenomes.RAST.CDS.1255 or Shewanella_baltica_S32_bc27__testmultiplegenomes.RAST.CDS.1261) or (Shewanella_baltica_S32_bc27__testmultiplegenomes.RAST.CDS.1261 or Shewanella_baltica_S32_bc27__testmultiplegenomes.RAST.CDS.3842 or Shewanella_baltica_S32_bc27__testmultiplegenomes.RAST.CDS.3843) or (Shewanella_baltica_S32_bc27__testmultiplegenomes.RAST.CDS.3842 or Shewanella_baltica_S32_bc27__testmultiplegenomes.RAST.CDS.3843) | -
R_rxn01000: prephenate hydro lyase decarboxylating phenylpyruvate forming | H+ + Prephenate -> H2O + CO2 + Phenylpyruvate | cytosol | 4.2.1.51, 4.2.1.91 | (Shewanella_baltica_S32_bc27__testmultiplegenomes.RAST.CDS.1261 or Shewanella_baltica_S32_bc27__testmultiplegenomes.RAST.CDS.1255) or (Shewanella_baltica_S32_bc27__testmultiplegenomes.RAST.CDS.3843 or Shewanella_baltica_S32_bc27__testmultiplegenomes.RAST.CDS.3842 or Shewanella_baltica_S32_bc27__testmultiplegenomes.RAST.CDS.1261) | -
R_rxn01268: Prephenate NAD plus oxidoreductasedecarboxylating | NAD+ + Prephenate -> CO2 + NADH + 3-(4-Hydroxyphenyl)pyruvate | cytosol | 1.3.1.12 | Shewanella_baltica_S32_bc27__testmultiplegenomes.RAST.CDS.1255 or Shewanella_baltica_S32_bc27__testmultiplegenomes.RAST.CDS.2374 | -
R_rxn01269: Prephenate NADP plus oxidoreductasedecarboxylating | NADP+ + Prephenate -> CO2 + NADPH + 3-(4-Hydroxyphenyl)pyruvate | cytosol | 1.3.1.13 | Shewanella_baltica_S32_bc27__testmultiplegenomes.RAST.CDS.1255 | -

Genes: Shewanella_baltica_S32_bc27__testmultiplegenomes.RAST.CDS.2829, Shewanella_baltica_S32_bc27__testmultiplegenomes.RAST.CDS.2828, Shewanella_baltica_S32_bc27__testmultiplegenomes.RAST.CDS.3842, Shewanella_baltica_S32_bc27__testmultiplegenomes.RAST.CDS.3843, Shewanella_baltica_S32_bc27__testmultiplegenomes.RAST.CDS.1255, Shewanella_baltica_S32_bc27__testmultiplegenomes.RAST.CDS.2825, Shewanella_baltica_S32_bc27__testmultiplegenomes.RAST.CDS.2824, Shewanella_baltica_S32_bc27__testmultiplegenomes.RAST.CDS.2826, Shewanella_baltica_S32_bc27__testmultiplegenomes.RAST.CDS.1261, Shewanella_baltica_S32_bc27__testmultiplegenomes.RAST.CDS.2876, Shewanella_baltica_S32_bc27__testmultiplegenomes.RAST.CDS.2374, Shewanella_baltica_S32_bc27__testmultiplegenomes.RAST.CDS.2590, Shewanella_baltica_S32_bc27__testmultiplegenomes.RAST.CDS.658, Shewanella_baltica_S32_bc27__testmultiplegenomes.RAST.CDS.1254, Shewanella_baltica_S32_bc27__testmultiplegenomes.RAST.CDS.4187, Shewanella_baltica_S32_bc27__testmultiplegenomes.RAST.CDS.42, Shewanella_baltica_S32_bc27__testmultiplegenomes.RAST.CDS.4186, Shewanella_baltica_S32_bc27__testmultiplegenomes.RAST.CDS.496, Shewanella_baltica_S32_bc27__testmultiplegenomes.RAST.CDS.2827